Tepidimicrobiaceae_MAG_11_testmultiplegenomes (TheMEMOLab/SalmonMicrobialGenomeAtlas_SMGA): Fatty acid biosynthesis
Organism: an organism or community that the file does not name
12 reactions and 5 genes.
The model file names no subsystems; reactions are grouped by the subsystem or pathway that their identifiers have in BiGG, VMH, KEGG or MetaCyc, so a group may be only a fragment of its pathway.

1. Acetyl CoA carbon dioxide ligase ADP forming (R_rxn00533), EC 6.4.1.2
   ATP + Acetyl-CoA + Bicarbonate => H+ + ADP + Phosphate + Malonyl CoA  (cytosol)
   Genes: Tepidimicrobiaceae_MAG_11__testmultiplegenomes.RAST.CDS.1464 or Tepidimicrobiaceae_MAG_11__testmultiplegenomes.RAST.CDS.1464

2. Malonyl CoA acyl carrier protein S malonyltransferase (R_rxn05465), EC 2.3.1.39, 2.3.1.85, 2.3.1.86
   H+ + Malonyl CoA + ACP <=> CoA + Malonyl-[acyl-carrier protein]  (cytosol)
   Genes: (Tepidimicrobiaceae_MAG_11__testmultiplegenomes.RAST.CDS.1908 or Tepidimicrobiaceae_MAG_11__testmultiplegenomes.RAST.CDS.597) or Tepidimicrobiaceae_MAG_11__testmultiplegenomes.RAST.CDS.599

3. dodecanoyl acyl carrier protein malonyl acyl carrier protein C acyltransferase decarboxylating (R_rxn05345), EC 2.3.1.179, 2.3.1.180, 2.3.1.41
   Dodecanoyl-ACP (n-C12:0ACP) + Malonyl-[acyl-carrier protein] => CO2 + 3 Oxotetradecanoyl acyl carrier protein + ACP  (cytosol)
   Genes: unknown gene

4. 3R 3 Hydroxytetradecanoyl acyl carrier protein NADP plus oxidoreductase (R_rxn05342), EC 1.1.1.100, 2.3.1.85, 2.3.1.86
   NADP+ + (R)-3-Hydroxytetradecanoyl-[acyl-carrier protein] <=> NADPH + 3 Oxotetradecanoyl acyl carrier protein  (cytosol)
   Genes: Tepidimicrobiaceae_MAG_11__testmultiplegenomes.RAST.CDS.598

5. acetyl CoA acyl carrier protein S acetyltransferase (R_rxn05349), EC 2.3.1.179, 2.3.1.180, 2.3.1.38
   Acetyl-CoA + ACP <=> CoA + Acetyl-ACP  (cytosol)
   Genes: Tepidimicrobiaceae_MAG_11__testmultiplegenomes.RAST.CDS.1908 or Tepidimicrobiaceae_MAG_11__testmultiplegenomes.RAST.CDS.597

6. Acyl carrier protein acetyltransferase (R_rxn05458)
   H+ + CoA + Palmitoyl-ACP (n-C16:0ACP) <=> ACP + Palmitoyl-CoA (n-C16:0CoA)  (cytosol)
   Genes: Tepidimicrobiaceae_MAG_11__testmultiplegenomes.RAST.CDS.599

7. 3R 3 Hydroxypalmitoyl acyl carrier protein NADP plus oxidoreductase (R_rxn05336), EC 1.1.1.100, 2.3.1.85, 2.3.1.86
   NADP+ + 3R 3 Hydroxypalmitoyl acyl carrier protein <=> NADPH + 3 Oxohexadecanoyl acp  (cytosol)
   Genes: Tepidimicrobiaceae_MAG_11__testmultiplegenomes.RAST.CDS.598

8. 3R 3 Hydroxyhexanoyl acyl carrier protein NADP plus oxidoreductase (R_rxn05337), EC 1.1.1.100, 2.3.1.85, 2.3.1.86
   NADP+ + 3 Hydroxyhexanoyl acp <=> NADPH + 3 Oxohexanoyl acyl carrier protein  (cytosol)
   Genes: Tepidimicrobiaceae_MAG_11__testmultiplegenomes.RAST.CDS.598

9. 3R 3 Hydroxydecanoyl acyl carrier protein NADP plus oxidoreductase (R_rxn05338), EC 1.1.1.100, 2.3.1.85, 2.3.1.86
   NADP+ + 3R 3 Hydroxydecanoyl acyl carrier protein <=> H+ + NADPH + 3 Oxodecanoyl acyl carrier protein  (cytosol)
   Genes: Tepidimicrobiaceae_MAG_11__testmultiplegenomes.RAST.CDS.598

10. 3R 3 Hydroxybutanoyl acyl carrier protein NADP plus oxidoreductase (R_rxn05339), EC 1.1.1.100, 2.3.1.85, 2.3.1.86
   NADP+ + 3R 3 Hydroxybutanoyl acyl carrier protein <=> NADPH + Acetoacetyl-ACP  (cytosol)
   Genes: Tepidimicrobiaceae_MAG_11__testmultiplegenomes.RAST.CDS.598

11. 3R 3 Hydroxydodecanoyl acyl carrier protein NADP plus oxidoreductase (R_rxn05340), EC 1.1.1.100, 2.3.1.85, 2.3.1.86
   NADP+ + 3 Hydroxydodecanoyl acyl carrier protein <=> NADPH + 3 Oxododecanoyl acyl carrier protein  (cytosol)
   Genes: Tepidimicrobiaceae_MAG_11__testmultiplegenomes.RAST.CDS.598

12. 3R 3 Hydroxyoctanoyl acyl carrier protein NADP plus oxidoreductase (R_rxn05341), EC 1.1.1.100, 2.3.1.85, 2.3.1.86
   NADP+ + 3 Hydroxyoctanoyl acyl carrier protein <=> H+ + NADPH + 3 Oxooctanoyl acyl carrier protein  (cytosol)
   Genes: Tepidimicrobiaceae_MAG_11__testmultiplegenomes.RAST.CDS.598